Pathway: Biosynthesis of amino acids - Pragia fontium
KEGG pathway pfq01230
Organism: Pragia fontium (Prokaryotes > Bacteria > Enterobacteria > Pragia)
Genes are placed on KEGG's reference pathway by orthology. The organism may not use every step.
Class: Pathway map

Valine/isoleucine biosynthesis, pyruvate => valine / 2-oxobutanoate => isoleucine (module M00019, complete in this genome):
1) Pyruvate => (S)-2-Acetolactate. (S)-2-Acetolactate + CO2 <=> 2 Pyruvate (R00226, EC 2.2.1.6). Catalysed by acetolactate synthase I/II/III large subunit: QQ39_00810, QQ39_04420, QQ39_09850, QQ39_17810; acetolactate synthase I/III small subunit: ilvH (QQ39_04425), QQ39_09855; acetolactate synthase II small subunit: ilvM (QQ39_17805).
2) (S)-2-Acetolactate <=> 3-Hydroxy-3-methyl-2-oxobutanoic acid (R05071, EC 1.1.1.86). Catalysed by ketol-acid reductoisomerase: QQ39_17775.
3) 3-Hydroxy-3-methyl-2-oxobutanoic acid => (R)-2,3-Dihydroxy-3-methylbutanoate. (R)-2,3-Dihydroxy-3-methylbutanoate + NADP+ <=> 3-Hydroxy-3-methyl-2-oxobutanoic acid + NADPH + H+ (R04440, EC 1.1.1.86). Catalysed by ketol-acid reductoisomerase: QQ39_17775.
* Alternative to steps 2-3: (S)-2-Acetolactate => (R)-2,3-Dihydroxy-3-methylbutanoate. (R)-2,3-Dihydroxy-3-methylbutanoate + NADP+ <=> (S)-2-Acetolactate + NADPH + H+ (R04439, EC 1.1.1.86). Catalysed by ketol-acid reductoisomerase: QQ39_17775.
4) (R)-2,3-Dihydroxy-3-methylbutanoate => 3-Methyl-2-oxobutanoic acid. (R)-2,3-Dihydroxy-3-methylbutanoate <=> 3-Methyl-2-oxobutanoic acid + H2O (R04441, EC 4.2.1.9). Catalysed by dihydroxy-acid dehydratase: QQ39_17795.
5) 3-Methyl-2-oxobutanoic acid <=> L-Valine. L-Valine + 2-Oxoglutarate <=> 3-Methyl-2-oxobutanoic acid + L-Glutamate (R01214, EC 2.6.1.42). Catalysed by branched-chain amino acid aminotransferase: QQ39_17800.
6) New starting compound: 2-Oxobutanoate => (S)-2-Aceto-2-hydroxybutanoate. Pyruvate + 2-Oxobutanoate <=> (S)-2-Aceto-2-hydroxybutanoate + CO2 (R08648, EC 2.2.1.6). Catalysed by acetolactate synthase I/II/III large subunit: QQ39_00810, QQ39_04420, QQ39_09850, QQ39_17810; acetolactate synthase I/III small subunit: ilvH, QQ39_09855; acetolactate synthase II small subunit: ilvM.
7) (S)-2-Aceto-2-hydroxybutanoate <=> (R)-3-Hydroxy-3-methyl-2-oxopentanoate (R05069, EC 1.1.1.86). Catalysed by ketol-acid reductoisomerase: QQ39_17775.
8) (R)-3-Hydroxy-3-methyl-2-oxopentanoate => (R)-2,3-Dihydroxy-3-methylpentanoate. (R)-2,3-Dihydroxy-3-methylpentanoate + NADP+ <=> (R)-3-Hydroxy-3-methyl-2-oxopentanoate + NADPH + H+ (R05068, EC 1.1.1.86). Catalysed by ketol-acid reductoisomerase: QQ39_17775.
9) (R)-2,3-Dihydroxy-3-methylpentanoate => (S)-3-Methyl-2-oxopentanoic acid. (R)-2,3-Dihydroxy-3-methylpentanoate <=> (S)-3-Methyl-2-oxopentanoic acid + H2O (R05070, EC 4.2.1.9). Catalysed by dihydroxy-acid dehydratase: QQ39_17795.
10) (S)-3-Methyl-2-oxopentanoic acid <=> L-Isoleucine. L-Isoleucine + 2-Oxoglutarate <=> (S)-3-Methyl-2-oxopentanoic acid + L-Glutamate (R02199, EC 2.6.1.42). Catalysed by branched-chain amino acid aminotransferase: QQ39_17800.

Lysine biosynthesis, succinyl-DAP pathway, aspartate => lysine (module M00016, complete in this genome):
1) L-Aspartate => 4-Phospho-L-aspartate. ATP + L-Aspartate <=> ADP + 4-Phospho-L-aspartate (R00480, EC 2.7.2.4). Catalysed by aspartate kinase: QQ39_15765; bifunctional aspartokinase / homoserine dehydrogenase 1: thrA (QQ39_03920); bifunctional aspartokinase / homoserine dehydrogenase 2: metL (QQ39_16750).
2) 4-Phospho-L-aspartate => L-Aspartate 4-semialdehyde. L-Aspartate 4-semialdehyde + Orthophosphate + NADP+ <=> 4-Phospho-L-aspartate + NADPH + H+ (R02291, EC 1.2.1.11). Catalysed by aspartate-semialdehyde dehydrogenase: QQ39_01115.
3) L-Aspartate 4-semialdehyde => (2S,4S)-4-Hydroxy-2,3,4,5-tetrahydrodipicolinate. L-Aspartate 4-semialdehyde + Pyruvate <=> (2S,4S)-4-Hydroxy-2,3,4,5-tetrahydrodipicolinate + H2O (R10147, EC 4.3.3.7). Catalysed by 4-hydroxy-tetrahydrodipicolinate synthase: QQ39_13295.
4) (2S,4S)-4-Hydroxy-2,3,4,5-tetrahydrodipicolinate => 2,3,4,5-Tetrahydrodipicolinate. 2,3,4,5-Tetrahydrodipicolinate + NAD+ + H2O <=> (2S,4S)-4-Hydroxy-2,3,4,5-tetrahydrodipicolinate + NADH + H+ (R04198, EC 1.17.1.8). Catalysed by 4-hydroxy-tetrahydrodipicolinate reductase: QQ39_04010. Alternatively: 2,3,4,5-Tetrahydrodipicolinate + NADP+ + H2O <=> (2S,4S)-4-Hydroxy-2,3,4,5-tetrahydrodipicolinate + NADPH + H+ (R04199, EC 1.17.1.8). Catalysed by 4-hydroxy-tetrahydrodipicolinate reductase: QQ39_04010.
5) 2,3,4,5-Tetrahydrodipicolinate => N-Succinyl-2-L-amino-6-oxoheptanedioate. Succinyl-CoA + 2,3,4,5-Tetrahydrodipicolinate + H2O <=> CoA + N-Succinyl-2-L-amino-6-oxoheptanedioate (R04365, EC 2.3.1.117). Catalysed by 2,3,4,5-tetrahydropyridine-2,6-dicarboxylate N-succinyltransferase: dapD (QQ39_14060).
6) N-Succinyl-2-L-amino-6-oxoheptanedioate => N-Succinyl-LL-2,6-diaminoheptanedioate. N-Succinyl-LL-2,6-diaminoheptanedioate + 2-Oxoglutarate <=> N-Succinyl-2-L-amino-6-oxoheptanedioate + L-Glutamate (R04475, EC 2.6.1.17). Catalysed by acetylornithine/N-succinyldiaminopimelate aminotransferase: argD (QQ39_01495).
7) N-Succinyl-LL-2,6-diaminoheptanedioate => LL-2,6-Diaminoheptanedioate. N-Succinyl-LL-2,6-diaminoheptanedioate + H2O <=> Succinate + LL-2,6-Diaminoheptanedioate (R02734, EC 3.5.1.18). Catalysed by succinyl-diaminopimelate desuccinylase: QQ39_13255.
8) LL-2,6-Diaminoheptanedioate <=> meso-2,6-Diaminoheptanedioate (R02735, EC 5.1.1.7). Catalysed by diaminopimelate epimerase: dapF (QQ39_17610).
9) meso-2,6-Diaminoheptanedioate => L-Lysine. meso-2,6-Diaminoheptanedioate <=> L-Lysine + CO2 (R00451, EC 4.1.1.20). Catalysed by diaminopimelate decarboxylase: QQ39_17615.

Methionine biosynthesis, aspartate => homoserine => methionine (module M00017, complete in this genome):
1) L-Aspartate => 4-Phospho-L-aspartate. Reaction R00480 (QQ39_15765, thrA, metL), as in step 1 of module M00016.
2) 4-Phospho-L-aspartate => L-Aspartate 4-semialdehyde. Reaction R02291 (QQ39_01115), as in step 2 of module M00016.
3) L-Aspartate 4-semialdehyde => L-Homoserine. L-Homoserine + NAD+ <=> L-Aspartate 4-semialdehyde + NADH + H+ (R01773, EC 1.1.1.3). Catalysed by bifunctional aspartokinase / homoserine dehydrogenase 1: thrA; bifunctional aspartokinase / homoserine dehydrogenase 2: metL. Alternatively: L-Homoserine + NADP+ <=> L-Aspartate 4-semialdehyde + NADPH + H+ (R01775, EC 1.1.1.3). Catalysed by bifunctional aspartokinase / homoserine dehydrogenase 1: thrA; bifunctional aspartokinase / homoserine dehydrogenase 2: metL.
4) L-Homoserine => O-Succinyl-L-homoserine. Succinyl-CoA + L-Homoserine <=> CoA + O-Succinyl-L-homoserine (R01777, EC 2.3.1.46). Catalysed by homoserine O-succinyltransferase/O-acetyltransferase: QQ39_15800.
5) O-Succinyl-L-homoserine => L-Cystathionine. O-Succinyl-L-homoserine + L-Cysteine <=> L-Cystathionine + Succinate (R03260, EC 2.5.1.48). Catalysed by cystathionine gamma-synthase: QQ39_16755.
6) From the product of step 3: L-Homoserine => O-Phospho-L-homoserine. ATP + L-Homoserine <=> ADP + O-Phospho-L-homoserine (R01771, EC 2.7.1.39). Catalysed by homoserine kinase: QQ39_03925.
7) O-Phospho-L-homoserine => L-Cystathionine. Reaction R13363. No gene is listed for this step.
8) L-Cystathionine => L-Homocysteine. L-Cystathionine + H2O <=> L-Homocysteine + Ammonia + Pyruvate (R01286, EC 4.4.1.13). Catalysed by cysteine-S-conjugate beta-lyase: QQ39_00930; cysteine-S-conjugate beta-lyase: QQ39_10150.
9) L-Homocysteine => L-Methionine. 5-Methyltetrahydrofolate + L-Homocysteine <=> Tetrahydrofolate + L-Methionine (R00946, EC 2.1.1.13). Catalysed by 5-methyltetrahydrofolate--homocysteine methyltransferase: metH (QQ39_15795). Alternatively: 5-Methyltetrahydropteroyltri-L-glutamate + L-Homocysteine <=> Tetrahydropteroyltri-L-glutamate + L-Methionine (R04405, EC 2.1.1.14). Catalysed by 5-methyltetrahydropteroyltriglutamate--homocysteine methyltransferase: QQ39_17525.

Histidine biosynthesis, PRPP => histidine (module M00026, complete in this genome):
1) 5-Phospho-alpha-D-ribose 1-diphosphate => 1-(5-Phospho-D-ribosyl)-ATP. 1-(5-Phospho-D-ribosyl)-ATP + Diphosphate <=> ATP + 5-Phospho-alpha-D-ribose 1-diphosphate (R01071, EC 2.4.2.17). Catalysed by ATP phosphoribosyltransferase: hisG (QQ39_10830).
2) 1-(5-Phospho-D-ribosyl)-ATP => Phosphoribosyl-AMP. 1-(5-Phospho-D-ribosyl)-ATP + H2O <=> Phosphoribosyl-AMP + Diphosphate (R04035, EC 3.6.1.31). Catalysed by phosphoribosyl-AMP cyclohydrolase / phosphoribosyl-ATP pyrophosphohydrolase: QQ39_10865.
3) Phosphoribosyl-AMP => 5-(5-Phospho-D-ribosylaminoformimino)-1-(5-phosphoribosyl)-imidazole-4-carboxamide. Phosphoribosyl-AMP + H2O <=> 5-(5-Phospho-D-ribosylaminoformimino)-1-(5-phosphoribosyl)-imidazole-4-carboxamide (R04037, EC 3.5.4.19). Catalysed by phosphoribosyl-AMP cyclohydrolase / phosphoribosyl-ATP pyrophosphohydrolase: QQ39_10865.
4) 5-(5-Phospho-D-ribosylaminoformimino)-1-(5-phosphoribosyl)-imidazole-4-carboxamide <=> N-(5'-Phospho-D-1'-ribulosylformimino)-5-amino-1-(5''-phospho-D-ribosyl)-4-imidazolecarboxamide (R04640, EC 5.3.1.16). Catalysed by phosphoribosylformimino-5-aminoimidazole carboxamide ribotide isomerase: QQ39_10855.
5) N-(5'-Phospho-D-1'-ribulosylformimino)-5-amino-1-(5''-phospho-D-ribosyl)-4-imidazolecarboxamide => D-erythro-1-(Imidazol-4-yl)glycerol 3-phosphate. N-(5'-Phospho-D-1'-ribulosylformimino)-5-amino-1-(5''-phospho-D-ribosyl)-4-imidazolecarboxamide + L-Glutamine <=> D-erythro-1-(Imidazol-4-yl)glycerol 3-phosphate + 1-(5'-Phosphoribosyl)-5-amino-4-imidazolecarboxamide + L-Glutamate (R04558, EC 4.3.2.10). Catalysed by imidazole glycerol-phosphate synthase subunit HisF: QQ39_10860; imidazole glycerol-phosphate synthase subunit HisH: hisH (QQ39_10850).
6) D-erythro-1-(Imidazol-4-yl)glycerol 3-phosphate => 3-(Imidazol-4-yl)-2-oxopropyl phosphate. D-erythro-1-(Imidazol-4-yl)glycerol 3-phosphate <=> 3-(Imidazol-4-yl)-2-oxopropyl phosphate + H2O (R03457, EC 4.2.1.19). Catalysed by imidazoleglycerol-phosphate dehydratase / histidinol-phosphatase: QQ39_10845.
7) 3-(Imidazol-4-yl)-2-oxopropyl phosphate => L-Histidinol phosphate. L-Histidinol phosphate + 2-Oxoglutarate <=> 3-(Imidazol-4-yl)-2-oxopropyl phosphate + L-Glutamate (R03243, EC 2.6.1.9). Catalysed by histidinol-phosphate aminotransferase: QQ39_10840, QQ39_12840.
8) L-Histidinol phosphate => L-Histidinol. L-Histidinol phosphate + H2O <=> L-Histidinol + Orthophosphate (R03013, EC 3.1.3.15). Catalysed by imidazoleglycerol-phosphate dehydratase / histidinol-phosphatase: QQ39_10845; histidinol-phosphatase: QQ39_16035.
9) L-Histidinol => L-Histidinal. L-Histidinol + NAD+ <=> L-Histidinal + NADH + H+ (R03012, EC 1.1.1.23). Catalysed by histidinol dehydrogenase: hisD (QQ39_10835).
10) L-Histidinal => L-Histidine. L-Histidinal + H2O + NAD+ <=> L-Histidine + NADH + H+ (R01163, EC 1.1.1.23). Catalysed by histidinol dehydrogenase: hisD.

Shikimate pathway, phosphoenolpyruvate + erythrose-4P => chorismate (module M00022, complete in this genome):
1) Phosphoenolpyruvate + D-Erythrose 4-phosphate => 2-Dehydro-3-deoxy-D-arabino-heptonate 7-phosphate. Phosphoenolpyruvate + D-Erythrose 4-phosphate + H2O <=> 2-Dehydro-3-deoxy-D-arabino-heptonate 7-phosphate + Orthophosphate (R01826, EC 2.5.1.54). Catalysed by 3-deoxy-7-phosphoheptulonate synthase: QQ39_07420, QQ39_08515, QQ39_13515.
2) 2-Dehydro-3-deoxy-D-arabino-heptonate 7-phosphate => 3-Dehydroquinate. 2-Dehydro-3-deoxy-D-arabino-heptonate 7-phosphate <=> 3-Dehydroquinate + Orthophosphate (R03083, EC 4.2.3.4). Catalysed by 3-dehydroquinate synthase: aroB (QQ39_01410).
3) 3-Dehydroquinate => 3-Dehydroshikimate. 3-Dehydroquinate <=> 3-Dehydroshikimate + H2O (R03084, EC 4.2.1.10). Catalysed by 3-dehydroquinate dehydratase II: QQ39_15520.
4) 3-Dehydroshikimate => Shikimate. Shikimate + NADP+ <=> 3-Dehydroshikimate + NADPH + H+ (R02413, EC 1.1.1.25). Catalysed by shikimate dehydrogenase: QQ39_01835.
5) Shikimate => Shikimate 3-phosphate. ATP + Shikimate <=> ADP + Shikimate 3-phosphate (R02412, EC 2.7.1.71). Catalysed by shikimate kinase: aroK (QQ39_01405).
6) Shikimate 3-phosphate => 5-O-(1-Carboxyvinyl)-3-phosphoshikimate. Phosphoenolpyruvate + Shikimate 3-phosphate <=> Orthophosphate + 5-O-(1-Carboxyvinyl)-3-phosphoshikimate (R03460, EC 2.5.1.19). Catalysed by 3-phosphoshikimate 1-carboxyvinyltransferase: QQ39_11420.
7) 5-O-(1-Carboxyvinyl)-3-phosphoshikimate => Chorismate. 5-O-(1-Carboxyvinyl)-3-phosphoshikimate <=> Chorismate + Orthophosphate (R01714, EC 4.2.3.5). Catalysed by chorismate synthase: QQ39_05905.

Tryptophan biosynthesis, chorismate => tryptophan (module M00023, complete in this genome):
1) Chorismate => Anthranilate. Chorismate + Ammonia <=> Anthranilate + Pyruvate + H2O (R00985, EC 4.1.3.27). Catalysed by anthranilate synthase component I: QQ39_08975; anthranilate synthase component II: QQ39_08970. Alternatively: Chorismate + L-Glutamine <=> Anthranilate + Pyruvate + L-Glutamate (R00986, EC 4.1.3.27). Catalysed by anthranilate synthase component I: QQ39_08975; anthranilate synthase component II: QQ39_08970.
2) Anthranilate => N-(5-Phospho-D-ribosyl)anthranilate. N-(5-Phospho-D-ribosyl)anthranilate + Diphosphate <=> Anthranilate + 5-Phospho-alpha-D-ribose 1-diphosphate (R01073, EC 2.4.2.18). Catalysed by anthranilate phosphoribosyltransferase: QQ39_08965.
3) N-(5-Phospho-D-ribosyl)anthranilate <=> 1-(2-Carboxyphenylamino)-1-deoxy-D-ribulose 5-phosphate (R03509, EC 5.3.1.24). Catalysed by indole-3-glycerol phosphate synthase / phosphoribosylanthranilate isomerase: QQ39_08960.
4) 1-(2-Carboxyphenylamino)-1-deoxy-D-ribulose 5-phosphate => Indoleglycerol phosphate. 1-(2-Carboxyphenylamino)-1-deoxy-D-ribulose 5-phosphate <=> Indoleglycerol phosphate + CO2 + H2O (R03508, EC 4.1.1.48). Catalysed by indole-3-glycerol phosphate synthase / phosphoribosylanthranilate isomerase: QQ39_08960.
5) Indoleglycerol phosphate => L-Tryptophan. L-Serine + Indoleglycerol phosphate <=> L-Tryptophan + D-Glyceraldehyde 3-phosphate + H2O (R02722, EC 4.2.1.20). Catalysed by tryptophan synthase alpha chain: QQ39_08950; tryptophan synthase beta chain: QQ39_08955.

Glycolysis, core module involving three-carbon compounds (module M00002, complete in this genome):
1) Glycerone phosphate <=> D-Glyceraldehyde 3-phosphate. D-Glyceraldehyde 3-phosphate <=> Glycerone phosphate (R01015, EC 5.3.1.1). Catalysed by triosephosphate isomerase (TIM): QQ39_16940.
2) D-Glyceraldehyde 3-phosphate <=> 3-Phospho-D-glyceroyl phosphate. D-Glyceraldehyde 3-phosphate + Orthophosphate + NAD+ <=> 3-Phospho-D-glyceroyl phosphate + NADH + H+ (R01061, EC 1.2.1.12). Catalysed by glyceraldehyde 3-phosphate dehydrogenase (phosphorylating): QQ39_11260.
3) 3-Phospho-D-glyceroyl phosphate <=> 3-Phospho-D-glycerate. ATP + 3-Phospho-D-glycerate <=> ADP + 3-Phospho-D-glyceroyl phosphate (R01512, EC 2.7.2.3). Catalysed by phosphoglycerate kinase: QQ39_03135.
4) 3-Phospho-D-glycerate <=> 2-Phospho-D-glycerate. 2-Phospho-D-glycerate <=> 3-Phospho-D-glycerate (R01518, EC 5.4.2.11, 5.4.2.12). Catalysed by 2,3-bisphosphoglycerate-dependent phosphoglycerate mutase: gpmA (QQ39_07425); 2,3-bisphosphoglycerate-independent phosphoglycerate mutase: QQ39_16995; 2,3-bisphosphoglycerate-dependent phosphoglycerate mutase: QQ39_03895.
5) 2-Phospho-D-glycerate <=> Phosphoenolpyruvate. 2-Phospho-D-glycerate <=> Phosphoenolpyruvate + H2O (R00658, EC 4.2.1.11). Catalysed by enolase 1/2/3: eno (QQ39_05425).
6) Phosphoenolpyruvate => Pyruvate. ATP + Pyruvate <=> ADP + Phosphoenolpyruvate (R00200, EC 2.7.1.40). Catalysed by pyruvate kinase: QQ39_09375, QQ39_09970.

Ornithine biosynthesis, glutamate => ornithine (module M00028, complete in this genome):
1) L-Glutamate => N-Acetyl-L-glutamate. Acetyl-CoA + L-Glutamate <=> CoA + N-Acetyl-L-glutamate (R00259, EC 2.3.1.1). Catalysed by amino-acid N-acetyltransferase: QQ39_14195.
2) N-Acetyl-L-glutamate => N-Acetyl-L-glutamate 5-phosphate. ATP + N-Acetyl-L-glutamate <=> ADP + N-Acetyl-L-glutamate 5-phosphate (R02649, EC 2.7.2.8). Catalysed by acetylglutamate kinase: QQ39_16725.
3) N-Acetyl-L-glutamate 5-phosphate => N-Acetyl-L-glutamate 5-semialdehyde. N-Acetyl-L-glutamate 5-semialdehyde + Orthophosphate + NADP+ <=> N-Acetyl-L-glutamate 5-phosphate + NADPH + H+ (R03443, EC 1.2.1.38). Catalysed by N-acetyl-gamma-glutamyl-phosphate reductase: QQ39_16730.
4) N-Acetyl-L-glutamate 5-semialdehyde => N-Acetylornithine. N-Acetylornithine + 2-Oxoglutarate <=> N-Acetyl-L-glutamate 5-semialdehyde + L-Glutamate (R02283, EC 2.6.1.11). Catalysed by acetylornithine/N-succinyldiaminopimelate aminotransferase: argD.
5) N-Acetylornithine => L-Ornithine. N-Acetylornithine + H2O <=> Acetate + L-Ornithine (R00669, EC 3.5.1.16). Catalysed by acetylornithine deacetylase: QQ39_16735.

Pentose phosphate pathway, non-oxidative phase, fructose-6P => ribose-5P (module M00007, complete in this genome):
1) D-Fructose 6-phosphate + D-Glyceraldehyde 3-phosphate <=> D-Erythrose 4-phosphate + D-Xylulose 5-phosphate (R01067, EC 2.2.1.1). Catalysed by transketolase: QQ39_03130, QQ39_15025.
2) D-Erythrose 4-phosphate + D-Fructose 6-phosphate <=> Sedoheptulose 7-phosphate + D-Glyceraldehyde 3-phosphate. Sedoheptulose 7-phosphate + D-Glyceraldehyde 3-phosphate <=> D-Erythrose 4-phosphate + D-Fructose 6-phosphate (R08575, EC 2.2.1.2). Catalysed by transaldolase: QQ39_03940, QQ39_15020.
3) Sedoheptulose 7-phosphate + D-Glyceraldehyde 3-phosphate <=> D-Ribose 5-phosphate + D-Xylulose 5-phosphate (R01641, EC 2.2.1.1). Catalysed by transketolase: QQ39_03130, QQ39_15025.
4) D-Xylulose 5-phosphate <=> D-Ribulose 5-phosphate. D-Ribulose 5-phosphate <=> D-Xylulose 5-phosphate (R01529, EC 5.1.3.1). Catalysed by ribulose-phosphate 3-epimerase: QQ39_01425.
5) D-Ribulose 5-phosphate <=> D-Ribose 5-phosphate. D-Ribose 5-phosphate <=> D-Ribulose 5-phosphate (R01056, EC 5.3.1.6). Catalysed by ribose 5-phosphate isomerase A: QQ39_03180; ribose 5-phosphate isomerase B: QQ39_15015.

Serine biosynthesis, glycerate-3P => serine (module M00020, complete in this genome):
1) 3-Phospho-D-glycerate <=> 3-Phosphonooxypyruvate. 3-Phospho-D-glycerate + NAD+ <=> 3-Phosphonooxypyruvate + NADH + H+ (R01513, EC 1.1.1.95). Catalysed by D-3-phosphoglycerate dehydrogenase / 2-oxoglutarate reductase: QQ39_03185.
2) 3-Phosphonooxypyruvate <=> O-Phospho-L-serine. O-Phospho-L-serine + 2-Oxoglutarate <=> 3-Phosphonooxypyruvate + L-Glutamate (R04173, EC 2.6.1.52). Catalysed by phosphoserine aminotransferase: QQ39_11430.
3) O-Phospho-L-serine => L-Serine. O-Phospho-L-serine + H2O <=> L-Serine + Orthophosphate (R00582, EC 3.1.3.3). Catalysed by phosphoserine phosphatase: serB (QQ39_03850).

Phenylalanine biosynthesis, chorismate => phenylpyruvate => phenylalanine (module M00024, complete in this genome):
1) Chorismate <=> Prephenate (R01715, EC 5.4.99.5). Catalysed by chorismate mutase / prephenate dehydratase: pheA (QQ39_13390); chorismate mutase / prephenate dehydrogenase: tyrA (QQ39_13510).
2) Prephenate => Phenylpyruvate. Prephenate <=> Phenylpyruvate + H2O + CO2 (R01373, EC 4.2.1.51, 4.2.1.91). Catalysed by cyclohexadienyl dehydratase: QQ39_13805; chorismate mutase / prephenate dehydratase: pheA.
3) Phenylpyruvate => L-Phenylalanine. L-Phenylalanine + 2-Oxoglutarate <=> Phenylpyruvate + L-Glutamate (R00694, EC 2.6.1.1, 2.6.1.57, 2.6.1.9). Catalysed by aspartate aminotransferase: QQ39_11335; histidinol-phosphate aminotransferase: QQ39_10840, QQ39_12840; aromatic-amino-acid transaminase: QQ39_10650.

Tyrosine biosynthesis, chorismate => HPP => tyrosine (module M00025, complete in this genome):
1) Chorismate => Prephenate. Reaction R01715 (pheA, tyrA), as in step 1 of module M00024.
2) Prephenate => 3-(4-Hydroxyphenyl)pyruvate. Prephenate + NAD+ <=> 3-(4-Hydroxyphenyl)pyruvate + CO2 + NADH + H+ (R01728, EC 1.3.1.12). Catalysed by chorismate mutase / prephenate dehydrogenase: tyrA.
3) 3-(4-Hydroxyphenyl)pyruvate => L-Tyrosine. L-Tyrosine + 2-Oxoglutarate <=> 3-(4-Hydroxyphenyl)pyruvate + L-Glutamate (R00734, EC 2.6.1.1, 2.6.1.57, 2.6.1.9). Catalysed by aspartate aminotransferase: QQ39_11335; histidinol-phosphate aminotransferase: QQ39_10840, QQ39_12840; aromatic-amino-acid transaminase: QQ39_10650.

Citrate cycle, first carbon oxidation, oxaloacetate => 2-oxoglutarate (module M00010, complete in this genome):
1) Oxaloacetate + Acetyl-CoA => Citrate. Citrate + CoA <=> Acetyl-CoA + H2O + Oxaloacetate (R00351, EC 2.3.3.1). Catalysed by citrate synthase: gltA (QQ39_07320).
2) Citrate => Isocitrate. Citrate <=> cis-Aconitate + H2O (R01325, EC 4.2.1.3). Catalysed by aconitate hydratase: QQ39_14540; aconitate hydratase 2 / 2-methylisocitrate dehydratase: QQ39_04625. Then: Isocitrate <=> cis-Aconitate + H2O (R01900, EC 4.2.1.3). Catalysed by aconitate hydratase: QQ39_14540; aconitate hydratase 2 / 2-methylisocitrate dehydratase: QQ39_04625. Alternatively: Citrate <=> Isocitrate (R01324, EC 4.2.1.3). Catalysed by aconitate hydratase: QQ39_14540; aconitate hydratase 2 / 2-methylisocitrate dehydratase: QQ39_04625.
3) Isocitrate => 2-Oxoglutarate. Isocitrate + NADP+ <=> Oxalosuccinate + NADPH + H+ (R01899, EC 1.1.1.42). Catalysed by isocitrate dehydrogenase: QQ39_07940. Then: Oxalosuccinate <=> 2-Oxoglutarate + CO2 (R00268, EC 1.1.1.42). Catalysed by isocitrate dehydrogenase: QQ39_07940. Alternatively: Isocitrate + NADP+ <=> 2-Oxoglutarate + CO2 + NADPH + H+ (R00267, EC 1.1.1.42). Catalysed by isocitrate dehydrogenase: QQ39_07940.

Proline biosynthesis, glutamate => proline (module M00015, complete in this genome):
1) L-Glutamate => L-Glutamyl 5-phosphate. ATP + L-Glutamate <=> ADP + L-Glutamyl 5-phosphate (R00239, EC 2.7.2.11). Catalysed by glutamate 5-kinase: QQ39_12510.
2) L-Glutamyl 5-phosphate => L-Glutamate 5-semialdehyde. L-Glutamate 5-semialdehyde + Orthophosphate + NADP+ <=> L-Glutamyl 5-phosphate + NADPH + H+ (R03313, EC 1.2.1.41). Catalysed by glutamate-5-semialdehyde dehydrogenase: QQ39_12505.
3) L-Glutamate 5-semialdehyde => (S)-1-Pyrroline-5-carboxylate. L-Glutamate 5-semialdehyde <=> (S)-1-Pyrroline-5-carboxylate + H2O (R03314). Non-enzymatic.
4) (S)-1-Pyrroline-5-carboxylate => L-Proline. L-Proline + NADP+ <=> (S)-1-Pyrroline-5-carboxylate + NADPH + H+ (R01251, EC 1.5.1.2). Catalysed by pyrroline-5-carboxylate reductase: QQ39_03050.

Arginine biosynthesis, ornithine => arginine (module M00844, complete in this genome):
1) Carbamoyl phosphate + L-Ornithine => L-Citrulline. Carbamoyl phosphate + L-Ornithine <=> Orthophosphate + L-Citrulline (R01398, EC 2.1.3.3). Catalysed by ornithine carbamoyltransferase: QQ39_03610.
2) L-Citrulline + L-Aspartate => N-(L-Arginino)succinate. ATP + L-Citrulline + L-Aspartate <=> AMP + Diphosphate + N-(L-Arginino)succinate (R01954, EC 6.3.4.5). Catalysed by argininosuccinate synthase: QQ39_16720.
3) N-(L-Arginino)succinate => L-Arginine + Fumarate. N-(L-Arginino)succinate <=> Fumarate + L-Arginine (R01086, EC 4.3.2.1). Catalysed by argininosuccinate lyase: QQ39_16715.

Cysteine biosynthesis, serine => cysteine (module M00021, complete in this genome):
1) L-Serine => O-Acetyl-L-serine. L-Serine + Acetyl-CoA <=> O-Acetyl-L-serine + CoA (R00586, EC 2.3.1.30). Catalysed by serine O-acetyltransferase: cysE (QQ39_16975).
2) O-Acetyl-L-serine + Hydrogen sulfide => L-Cysteine. O-Acetyl-L-serine + Hydrogen sulfide <=> L-Cysteine + Acetate (R00897, EC 2.5.1.47). Catalysed by cysteine synthase: QQ39_05955, QQ39_13060.

Isoleucine biosynthesis, pyruvate => 2-oxobutanoate (module M00535, partly present):
1) Pyruvate => (R)-2-Methylmalate. Reaction R07399. No gene is listed for this step.
2) (R)-2-Methylmalate => 2-Methylmaleate. (R)-2-Methylmalate <=> 2-Methylmaleate + H2O (R03896, EC 4.2.1.35). Catalysed by 3-isopropylmalate/(R)-2-methylmalate dehydratase large subunit: QQ39_04395; 3-isopropylmalate/(R)-2-methylmalate dehydratase small subunit: leuD (QQ39_04390).
3) 2-Methylmaleate => D-erythro-3-Methylmalate. 2-Methylmaleate + H2O <=> D-erythro-3-Methylmalate (R03898, EC 4.2.1.35). Catalysed by 3-isopropylmalate/(R)-2-methylmalate dehydratase large subunit: QQ39_04395; 3-isopropylmalate/(R)-2-methylmalate dehydratase small subunit: leuD.
4) D-erythro-3-Methylmalate => 2-Oxobutanoate. 2-Oxobutanoate + CO2 + NADH + H+ <=> D-erythro-3-Methylmalate + NAD+ (R00994, EC 1.1.1.85). Catalysed by 3-isopropylmalate dehydrogenase: QQ39_04400.

Cysteine biosynthesis, methionine => cysteine (module M00609, partly present):
1) L-Methionine => S-Adenosyl-L-methionine. Orthophosphate + Diphosphate + S-Adenosyl-L-methionine <=> ATP + L-Methionine + H2O (R00177, EC 2.5.1.6). Catalysed by S-adenosylmethionine synthetase: QQ39_03100.
2) S-Adenosyl-L-methionine => S-Adenosyl-L-homocysteine. Reaction R10404. No gene is listed for this step.
3) S-Adenosyl-L-homocysteine => S-Ribosyl-L-homocysteine. S-Adenosyl-L-homocysteine + H2O <=> S-Ribosyl-L-homocysteine + Adenine (R00194, EC 3.2.2.9). Catalysed by adenosylhomocysteine nucleosidase: QQ39_04660.
4) S-Ribosyl-L-homocysteine => L-Homocysteine. S-Ribosyl-L-homocysteine <=> (S)-4,5-Dihydroxypentane-2,3-dione + L-Homocysteine (R01291, EC 4.4.1.21). Catalysed by S-ribosylhomocysteine lyase: QQ39_12905.
5) L-Homocysteine => L-Cystathionine. Reaction R10305. No gene is listed for this step.
6) L-Cystathionine => L-Cysteine. Reaction R01001. No gene is listed for this step.

Formaldehyde assimilation, ribulose monophosphate pathway (module M00345, partly present):
1) D-Ribulose 5-phosphate + Formaldehyde <=> D-arabino-Hex-3-ulose 6-phosphate. Reaction R05338. No gene is listed for this step.
2) D-arabino-Hex-3-ulose 6-phosphate <=> D-Fructose 6-phosphate. Reaction R05339. No gene is listed for this step.
3) D-Fructose 6-phosphate <=> D-Fructose 1,6-bisphosphate. ATP + D-Fructose 6-phosphate <=> ADP + D-Fructose 1,6-bisphosphate (R00756, EC 2.7.1.11). Catalysed by 6-phosphofructokinase 1: QQ39_16945.
4) D-Fructose 1,6-bisphosphate <=> D-Glyceraldehyde 3-phosphate. D-Fructose 1,6-bisphosphate <=> Glycerone phosphate + D-Glyceraldehyde 3-phosphate (R01068, EC 4.1.2.13). Catalysed by fructose-bisphosphate aldolase, class II: QQ39_03140.

Further reactions:
* N-Acetyl-L-citrulline => L-Citrulline. N-Acetyl-L-citrulline + H2O <=> Acetate + L-Citrulline (R09107, EC 3.5.1.16). Catalysed by acetylornithine deacetylase: QQ39_16735.
* L-2-Amino-6-oxoheptanedioate => meso-2,6-Diaminoheptanedioate. meso-2,6-Diaminoheptanedioate + NADP+ + H2O <=> L-2-Amino-6-oxoheptanedioate + Ammonia + NADPH + H+ (R02755, EC 1.4.1.16). Catalysed by diaminopimelate dehydrogenase: QQ39_04950.
* L-Threonine => 2-Oxobutanoate. L-Threonine <=> 2-Oxobutanoate + Ammonia (R00996, EC 4.3.1.19). Catalysed by threonine dehydratase: QQ39_00575, QQ39_17790.
* O-Phospho-L-homoserine => L-Threonine. O-Phospho-L-homoserine + H2O <=> L-Threonine + Orthophosphate (R01466, EC 4.2.3.1). Catalysed by threonine synthase: QQ39_03930.
* Prephenate => L-Arogenate. Oxaloacetate + L-Arogenate <=> L-Aspartate + Prephenate (R01731, EC 2.6.1.57). Catalysed by aromatic-amino-acid transaminase: QQ39_10650.
* L-Arogenate => L-Phenylalanine. L-Arogenate <=> L-Phenylalanine + H2O + CO2 (R00691, EC 4.2.1.51, 4.2.1.91). Catalysed by cyclohexadienyl dehydratase: QQ39_13805; chorismate mutase / prephenate dehydratase: pheA.
* D-Ribose 5-phosphate => 5-Phospho-alpha-D-ribose 1-diphosphate. ATP + D-Ribose 5-phosphate <=> AMP + 5-Phospho-alpha-D-ribose 1-diphosphate (R01049, EC 2.7.6.1). Catalysed by ribose-phosphate pyrophosphokinase: QQ39_10350.
* 3-Methyl-2-oxobutanoic acid => alpha-Isopropylmalate. alpha-Isopropylmalate + CoA <=> Acetyl-CoA + 3-Methyl-2-oxobutanoic acid + H2O (R01213, EC 2.3.3.13). Catalysed by 2-isopropylmalate synthase: QQ39_04405.
* alpha-Isopropylmalate => (2R,3S)-3-Isopropylmalate. (2R,3S)-3-Isopropylmalate <=> alpha-Isopropylmalate (R10170, EC 4.2.1.33). Catalysed by 3-isopropylmalate/(R)-2-methylmalate dehydratase large subunit: QQ39_04395; 3-isopropylmalate/(R)-2-methylmalate dehydratase small subunit: leuD.
* (2R,3S)-3-Isopropylmalate => 4-Methyl-2-oxopentanoate. (2R,3S)-3-Isopropylmalate + NAD+ <=> 4-Methyl-2-oxopentanoate + CO2 + NADH + H+ (R10052, EC 1.1.1.85). Catalysed by 3-isopropylmalate dehydrogenase: QQ39_04400.
* L-Aspartate <=> Oxaloacetate. L-Aspartate + 2-Oxoglutarate <=> Oxaloacetate + L-Glutamate (R00355, EC 2.6.1.1). Catalysed by aspartate aminotransferase: QQ39_11335.
* L-Aspartate => L-Asparagine. ATP + L-Aspartate + Ammonia <=> AMP + Diphosphate + L-Asparagine (R00483, EC 6.3.1.1). Catalysed by aspartate--ammonia ligase: QQ39_17880.
* L-Aspartate => L-Asparagine. ATP + L-Aspartate + L-Glutamine + H2O <=> AMP + Diphosphate + L-Asparagine + L-Glutamate (R00578, EC 6.3.5.4). Catalysed by asparagine synthase (glutamine-hydrolysing): asnB (QQ39_07135).
* L-Glutamate => L-Glutamine. ATP + L-Glutamate + Ammonia <=> ADP + Orthophosphate + L-Glutamine (R00253, EC 6.3.1.2). Catalysed by glutamine synthetase: glnA (QQ39_00685).
* L-Glutamine => L-Glutamate. 2 L-Glutamate + NADP+ <=> L-Glutamine + 2-Oxoglutarate + NADPH + H+ (R00114, EC 1.4.1.13). Catalysed by glutamate synthase (NADPH) large chain: gltB (QQ39_15250); glutamate synthase (NADPH) small chain: QQ39_15255.
* Glycine <=> L-Serine. 5,10-Methylenetetrahydrofolate + Glycine + H2O <=> Tetrahydrofolate + L-Serine (R00945, EC 2.1.2.1). Catalysed by glycine hydroxymethyltransferase: QQ39_13720.
* L-Serine => Pyruvate. L-Serine <=> Pyruvate + Ammonia (R00220, EC 4.3.1.17, 4.3.1.19). Catalysed by L-serine dehydratase: QQ39_09245; threonine dehydratase: QQ39_00575, QQ39_17790.
* 2-Oxoglutarate <=> L-Glutamate. L-Alanine + 2-Oxoglutarate <=> Pyruvate + L-Glutamate (R00258, EC 2.6.1.2). Catalysed by alanine-synthesizing transaminase: QQ39_12130.
* (S)-1-Pyrroline-5-carboxylate => L-Proline. L-Proline + NAD+ <=> (S)-1-Pyrroline-5-carboxylate + NADH + H+ (R01248, EC 1.5.1.2). Catalysed by pyrroline-5-carboxylate reductase: QQ39_03050.
* O-Phospho-L-serine => L-Cysteine. O-Phospho-L-serine + Hydrogen sulfide <=> L-Cysteine + Orthophosphate (R07274, EC 2.5.1.47). Catalysed by cysteine synthase: QQ39_05955, QQ39_13060.
* O-Acetyl-L-serine => S-Sulfo-L-cysteine. O-Acetyl-L-serine + Thiosulfate <=> S-Sulfo-L-cysteine + Acetate (R03132, EC 2.5.1.144). Catalysed by S-sulfo-L-cysteine synthase (O-acetyl-L-serine-dependent): cysM (QQ39_13100).
* L-Histidinol => L-Histidine. L-Histidinol + 2 NAD+ + H2O <=> L-Histidine + 2 NADH + 2 H+ (R01158, EC 1.1.1.23). Catalysed by histidinol dehydrogenase: hisD.
* L-Leucine <=> 4-Methyl-2-oxopentanoate. L-Leucine + 2-Oxoglutarate <=> 4-Methyl-2-oxopentanoate + L-Glutamate (R01090, EC 2.6.1.42). Catalysed by branched-chain amino acid aminotransferase: QQ39_17800.

Modules complete in this genome:
* Lysine biosynthesis, DAP dehydrogenase pathway, aspartate => lysine (M00526)
* Valine/isoleucine biosynthesis, pyruvate => valine / 2-oxobutanoate => isoleucine (M00019)
* Serine biosynthesis, glycerate-3P => serine (M00020)
* Cysteine biosynthesis, serine => cysteine (M00021)
* Shikimate pathway, phosphoenolpyruvate + erythrose-4P => chorismate (M00022)
* Tryptophan biosynthesis, chorismate => tryptophan (M00023)
* Phenylalanine biosynthesis, chorismate => phenylpyruvate => phenylalanine (M00024)
* Tyrosine biosynthesis, chorismate => HPP => tyrosine (M00025)
* Histidine biosynthesis, PRPP => histidine (M00026)
* Ornithine biosynthesis, glutamate => ornithine (M00028)
* Citrate cycle, first carbon oxidation, oxaloacetate => 2-oxoglutarate (M00010)
* Glycolysis, core module involving three-carbon compounds (M00002)
* PRPP biosynthesis, ribose-5P => PRPP (M00005)
* Pentose phosphate pathway, non-oxidative phase, fructose-6P => ribose-5P (M00007)
* Proline biosynthesis, glutamate => proline (M00015)
* Lysine biosynthesis, succinyl-DAP pathway, aspartate => lysine (M00016)
* Methionine biosynthesis, aspartate => homoserine => methionine (M00017)
* Threonine biosynthesis, aspartate => homoserine => threonine (M00018)
* Isoleucine biosynthesis, threonine => 2-oxobutanoate => isoleucine (M00570)
* Leucine biosynthesis, 2-oxoisovalerate => 2-oxoisocaproate (M00432)
* Arginine biosynthesis, ornithine => arginine (M00844)
